Metabolism of xenobiotics by cytochrome P450 in Listeria monocytogenes serotype 1/2a str. 08-6997
Subsystem of 1196184.3 (emmamglass/PATHGENN), a genome-scale metabolic model of Listeria monocytogenes serotype 1/2a str. 08-6997. It holds 21 reactions and 4 genes.
The model file names no subsystems; reactions are grouped by the subsystem or pathway that their identifiers have in BiGG, VMH, KEGG or MetaCyc, so a group may be only a fragment of its pathway.
The model names genes by KEGG entries, such as ppeo:ABE82_04575. These are probably homologs, not this organism's own genes.

1. 1,2-Dihydronaphthalene-1,2-diol dehydrogenase, EC 1.3.1.20
   1,2-Dihydronaphthalene-1,2-diol + NADP => 1,2-Naphthalenediol + NADPH + H+  (cytosol)
   Genes: ppeo:ABE82_04575

2. Trichloroethanol:NAD+ oxidoreductase, EC 1.1.1.1
   Chloral hydrate + NADH + H+ <=> Trichloroethanol + H2O + NAD  (cytosol)
   Genes: btw:BF38_4662 or reh:H16_B1699

3. glutathione-S-transferase, EC 2.5.1.18
   2,3-Epoxyaflatoxin B1 + GSH <=> Aflatoxin B1exo-8,9-epoxide-GSH  (cytosol)
   Genes: sar:SAR0971

4. 1,1-Dichloroethylene-Epoxide:Glutathione S-(Chloroepoxyethyl)Transferase [2-(S-Glutathionyl)Acetyl-Chloride-Forming], EC 2.5.1.18
   2,2-Dichlorooxirane + GSH <=> 2-(S-Glutathionyl)acetyl chloride + H+ + Cl-  (cytosol)
   Genes: sar:SAR0971

5. Trichloroethene:Glutathione S-(1,2-Dichlorovinyl)Transferase, EC 2.5.1.18
   TCE + GSH <=> DCVG + H+ + Cl-  (cytosol)
   Genes: sar:SAR0971

6. 2-(S-Glutathionyl)Acetyl-Chloride:Glutathione 2-(S-Glutathionyl)Acetyltransferase, EC 2.5.1.18
   GSH + 2-(S-Glutathionyl)acetyl chloride <=> 2-(S-Glutathionyl)acetyl glutathione + H+ + Cl-  (cytosol)
   Genes: sar:SAR0971

7. Chloroacetyl-Chloride:Glutathione S-Chloroacetyltransferase, EC 2.5.1.18
   Chloroacetyl chloride + GSH <=> S-(2-Chloroacetyl)glutathione + H+ + Cl-  (cytosol)
   Genes: sar:SAR0971

8. 1-Nitro-5-Hydroxy-6-Glutathionyl-5,6-Dihydronaphthalene Glutathione-Lyase (Epoxide-Forming), EC 2.5.1.18
   1-Nitronaphthalene-5,6-oxide + GSH <=> 1-Nitro-5-hydroxy-6-glutathionyl-5,6-dihydronaphthalene  (cytosol)
   Genes: sar:SAR0971

9. 1-Nitro-7-Hydroxy-8-Glutathionyl-7,8-Dihydronaphthalene Glutathione-Lyase (Epoxide-Forming), EC 2.5.1.18
   1-Nitronaphthalene-7,8-oxide + GSH <=> 1-Nitro-7-hydroxy-8-glutathionyl-7,8-dihydronaphthalene  (cytosol)
   Genes: sar:SAR0971

10. 2,3-Dihydro-2-S-Glutathionyl-3-Hydroxy Bromobenzene Glutathione-Lyase (Epoxide-Forming), EC 2.5.1.18
   Bromobenzene-2,3-oxide + GSH <=> 2,3-Dihydro-2-S-glutathionyl-3-hydroxy bromobenzene  (cytosol)
   Genes: sar:SAR0971

11. 7,8-dihydro-7-hydroxy-8-S-glutathionyl-benzo[a]pyrene hydrolase, EC 2.5.1.18
   Benzo[a]pyrene-cis-7,8-dihydrodiol + GSH <=> 7,8-Dihydro-7-hydroxy-8-S-glutathionyl-benzo[a]pyrene + H2O  (cytosol)
   Genes: sar:SAR0971

12. (1S)-Hydroxy-(2S)-Glutathionyl-1,2-Dihydronaphthalene Glutathione-Lyase (Epoxide-Forming), EC 2.5.1.18
   (1S,2R)-Naphthalene epoxide + GSH <=> (1S)-Hydroxy-(2S)-glutathionyl-1,2-dihydronaphthalene  (cytosol)
   Genes: sar:SAR0971

13. S-(2,2-Dichloro-1-Hydroxy)Ethyl-Glutathione 2,2-Dichloroacetaldehyde-Lyase (Glutathione-Forming), EC 2.5.1.18
   2,2-Dichloroacetaldehyde + GSH <=> S-(2,2-Dichloro-1-hydroxy)ethyl glutathione  (cytosol)
   Genes: sar:SAR0971

14. 4,5-Dihydro-4-Hydroxy-5-S-Glutathionyl-Benzo[A]Pyrene Glutathione-Lyase (Epoxide-Forming), EC 2.5.1.18
   Benzo[a]pyrene-4,5-oxide + GSH <=> 4,5-Dihydro-4-hydroxy-5-S-glutathionyl-benzo[a]pyrene  (cytosol)
   Genes: sar:SAR0971

15. 2-Bromoacetaldehyde:Glutathione S-(Formylmethyl)Transferase, EC 2.5.1.18
   2-Bromoacetaldehyde + GSH <=> HBr + S-(Formylmethyl)glutathione + H+  (cytosol)
   Genes: sar:SAR0971

16. 1,2-Dibromoethane:Glutathione Ethylenetransferase, EC 2.5.1.18
   1,2-Dibromoethane + GSH <=> Glutathione episulfonium ion + H+ + 2 HBr  (cytosol)
   Genes: sar:SAR0971

17. (1R)-Glutathionyl-(2R)-Hydroxy-1,2-Dihydronaphthalene Glutathione-Lyase (Epoxide-Forming), EC 2.5.1.18
   GSH + (1S,2R)-Naphthalene epoxide <=> (1R)-Glutathionyl-(2R)-hydroxy-1,2-dihydronaphthalene  (cytosol)
   Genes: sar:SAR0971

18. 3,4-Dihydro-3-Hydroxy-4-S-Glutathionyl Bromobenzene Glutathione-Lyase (Epoxide-Forming), EC 2.5.1.18
   Bromobenzene-3,4-oxide + GSH <=> 3,4-Dihydro-3-hydroxy-4-S-glutathionyl bromobenzene  (cytosol)
   Genes: sar:SAR0971

19. 1-Nitro-5-Glutathionyl-6-Hydroxy-5,6-Dihydronaphthalene Glutathione-Lyase (Epoxide-Forming), EC 2.5.1.18
   GSH + 1-Nitronaphthalene-5,6-oxide <=> 1-Nitro-5-glutathionyl-6-hydroxy-5,6-dihydronaphthalene  (cytosol)
   Genes: sar:SAR0971

20. (1R)-Hydroxy-(2R)-Glutathionyl-1,2-Dihydronaphthalene Glutathione-Lyase (Epoxide-Forming), EC 2.5.1.18
   (1R,2S)-Naphthalene epoxide + GSH <=> (1R)-Hydroxy-(2R)-glutathionyl-1,2-dihydronaphthalene  (cytosol)
   Genes: sar:SAR0971

21. 1-Nitro-7-Glutathionyl-8-Hydroxy-7,8-Dihydronaphthalene Glutathione-Lyase (Epoxide-Forming), EC 2.5.1.18
   GSH + 1-Nitronaphthalene-7,8-oxide <=> 1-Nitro-7-glutathionyl-8-hydroxy-7,8-dihydronaphthalene  (cytosol)
   Genes: sar:SAR0971